SRR9205791.asm1 (Gibbons-Lab/2021_microbiome_course_data): Metabolite Repair
Organism: an organism or community that the file does not name
8 reactions and 2 genes.
The model file names no subsystems; reactions are grouped by the subsystem or pathway that their identifiers have in BiGG, VMH, KEGG or MetaCyc, so a group may be only a fragment of its pathway.

- H2O + NADH → (R)-NADHX in the cytosol. NADH hydratase, encoded by k141_27_11 (can also be spontaneous).
- Adenosine 5'-(3-{5-[(2S)-5-carbamoyl-2-hydroxy-3,4-dihydropyridin-1-yl]-5-deoxy-?-D-ribofuranosyl} dihydrogen diphosphate) ⇌ (R)-NADHX in the cytosol. NADHX epimerase, encoded by k141_112_77.
- H2O + NADH → Adenosine 5'-(3-{5-[(2S)-5-carbamoyl-2-hydroxy-3,4-dihydropyridin-1-yl]-5-deoxy-?-D-ribofuranosyl} dihydrogen diphosphate) in the cytosol. NADH hydratase, encoded by k141_27_11 (can also be spontaneous).
- ADP + Adenosine 5'-(3-{5-[(2S)-5-carbamoyl-2-hydroxy-3,4-dihydropyridin-1-yl]-5-deoxy-?-D-ribofuranosyl} dihydrogen diphosphate) → AMP + H+ + NADH + Phosphate in the cytosol. NADHX dehydratase, encoded by k141_112_77.
- H2O + NADPH → (R)-NADPHX in the cytosol. NADPH hydratase, encoded by k141_27_11 (can also be spontaneous).
- (R)-NADPHX ⇌ (S)-NADPHX in the cytosol. NADPHX epimerase, encoded by k141_112_77.
- ADP + (S)-NADPHX → AMP + H+ + NADPH + Phosphate in the cytosol. NADPHX dehydratase, encoded by k141_112_77.
- H2O + NADPH → (S)-NADPHX in the cytosol. NADPH hydratase, encoded by k141_27_11 (can also be spontaneous).

Genes: k141_27_11, k141_112_77